glucosinolate biosynthesis from tryptophan in an organism or community that the file does not name
Subsystem of R_gnavus (DriesClose/Validation-PaRMMoSaHN), a genome-scale metabolic model of an organism or community that the file does not name. It holds 7 reactions and 2 genes.

1. L-Cysteine hydrogen-sulfide-lyase (deaminating; pyruvate-forming) (rxn00566_c0), EC 4.4.1.1, 4.2.1.15
   H2O + L-Cysteine -> H+ + Pyruvate + NH3 + H2S  (cytosol)
   Genes: BPNJPA_09045 or BPNJPA_14750

2. L-Cystine L-Cysteine-lyase (deaminating) (rxn01735_c0), EC 4.4.1.1, 4.2.1.15
   H2O + L-Cystine <-> Pyruvate + NH3 + Thiocysteine  (cytosol)
   Genes: BPNJPA_09045 or BPNJPA_14750

3. Cystathionine L-homocysteine-lyase (deaminating) (rxn00950_c0), EC 4.4.1.13, 4.4.1.6, 4.4.1.8
   H2O + Cystathionine -> Pyruvate + NH3 + Homocysteine  (cytosol)
   Genes: BPNJPA_09045

4. Selenocystathionine L-homocysteine-lyase (deaminating) (rxn03379_c0), EC 4.4.1.13, 4.4.1.6, 4.4.1.8
   H2O + Selenocystathionine -> Pyruvate + NH3 + Selenohomocysteine  (cytosol)
   Genes: BPNJPA_09045

5. S-Alkyl-L-cysteine alkylthiol-lyase (deaminating) (rxn06282_c0), EC 4.4.1.13, 4.4.1.6, 4.4.1.8
   H2O + H+ + S-Alkyl-L-cysteine -> Pyruvate + NH3 + Alkyl thiol  (cytosol)
   Genes: BPNJPA_09045

6. RS-CH2-CH(NH3+)COO- thiol-lyase (deaminating) (rxn06404_c0), EC 4.4.1.13, 4.4.1.6, 4.4.1.8
   H2O + H+ + S-Aryl-L-cysteine -> Pyruvate + NH3 + RSH  (cytosol)
   Genes: BPNJPA_09045

7. L-cystathionine L-homocysteine-lyase (deaminating; pyruvate-forming) (rxn15166_c0), EC 4.4.1.13, 4.4.1.6, 4.4.1.8
   H2O + (2R)-2-azaniumyl-4-{[(2R)-2-azaniumyl-2-carboxylatoethyl]sulfanyl}butanoate -> Pyruvate + NH3 + Homocysteine  (cytosol)
   Genes: BPNJPA_09045

Genes: BPNJPA_09045, BPNJPA_14750